Pathway: Folate biosynthesis - Xanthomonas citri pv. citri MN12
KEGG pathway xcm00790
Organism: Xanthomonas citri pv. citri MN12 (Prokaryotes > Bacteria > other Gammaproteobacteria > Xanthomonas)
The steps and any description are KEGG's general ones. This genome's genes are matched to them by orthology.
Class: Metabolism > Metabolism of cofactors and vitamins

## Tetrahydrofolate biosynthesis, GTP => THF (module M00126, complete in this genome)
(1) GTP => Formamidopyrimidine nucleoside triphosphate. GTP + H2O <=> Formamidopyrimidine nucleoside triphosphate (R00428, EC 3.5.4.16). Catalysed by GTP cyclohydrolase IA: J164_04435; GTP cyclohydrolase IB: J164_01924.
(2) Formamidopyrimidine nucleoside triphosphate => 2,5-Diaminopyrimidine nucleoside triphosphate. Formamidopyrimidine nucleoside triphosphate + H2O <=> 2,5-Diaminopyrimidine nucleoside triphosphate + Formate (R05046, EC 3.5.4.16). Catalysed by GTP cyclohydrolase IA: J164_04435; GTP cyclohydrolase IB: J164_01924.
(3) 2,5-Diaminopyrimidine nucleoside triphosphate <=> 2,5-Diamino-6-(5'-triphosphoryl-3',4'-trihydroxy-2'-oxopentyl)-amino-4-oxopyrimidine (R05048, EC 3.5.4.16). Catalysed by GTP cyclohydrolase IA: J164_04435; GTP cyclohydrolase IB: J164_01924.
(4) 2,5-Diamino-6-(5'-triphosphoryl-3',4'-trihydroxy-2'-oxopentyl)-amino-4-oxopyrimidine => 7,8-Dihydroneopterin 3'-triphosphate. 7,8-Dihydroneopterin 3'-triphosphate + H2O <=> 2,5-Diamino-6-(5'-triphosphoryl-3',4'-trihydroxy-2'-oxopentyl)-amino-4-oxopyrimidine (R04639, EC 3.5.4.16). Catalysed by GTP cyclohydrolase IA: J164_04435; GTP cyclohydrolase IB: J164_01924.
(5) 7,8-Dihydroneopterin 3'-triphosphate => Dihydroneopterin phosphate. Reaction R04638. No gene is listed for this step.
(6) Dihydroneopterin phosphate => 7,8-Dihydroneopterin. Reaction R04621. No gene is listed for this step.
  Alternative to steps 5-6: 7,8-Dihydroneopterin 3'-triphosphate => 7,8-Dihydroneopterin. 7,8-Dihydroneopterin 3'-triphosphate + 3 H2O <=> 7,8-Dihydroneopterin + 3 Orthophosphate (R04620, EC 3.1.3.1). Catalysed by alkaline phosphatase: J164_02924; alkaline phosphatase D: J164_04294, J164_04296.
(7) 7,8-Dihydroneopterin => 6-(Hydroxymethyl)-7,8-dihydropterin. 7,8-Dihydroneopterin <=> Glycolaldehyde + 6-(Hydroxymethyl)-7,8-dihydropterin (R03504, EC 4.1.2.25). Catalysed by 7,8-dihydroneopterin aldolase/epimerase/oxygenase: J164_04022.
(8) 6-(Hydroxymethyl)-7,8-dihydropterin => 6-Hydroxymethyl-7,8-dihydropterin diphosphate. ATP + 6-(Hydroxymethyl)-7,8-dihydropterin <=> AMP + 6-Hydroxymethyl-7,8-dihydropterin diphosphate (R03503, EC 2.7.6.3). Catalysed by 2-amino-4-hydroxy-6-hydroxymethyldihydropteridine diphosphokinase: J164_00803, J164_01929.
(9) From the product of step 7: 6-(Hydroxymethyl)-7,8-dihydropterin => Dihydropteroate. 6-(Hydroxymethyl)-7,8-dihydropterin + 4-Aminobenzoate <=> Dihydropteroate + H2O (R03066, EC 2.5.1.15). Catalysed by dihydropteroate synthase: J164_01876.
(10) From the product of step 8: 6-Hydroxymethyl-7,8-dihydropterin diphosphate => Dihydropteroate. 6-Hydroxymethyl-7,8-dihydropterin diphosphate + 4-Aminobenzoate <=> Diphosphate + Dihydropteroate (R03067, EC 2.5.1.15). Catalysed by dihydropteroate synthase: J164_01876.
(11) Dihydropteroate => Dihydrofolate. ATP + Dihydropteroate + L-Glutamate <=> ADP + Orthophosphate + Dihydrofolate (R02237, EC 6.3.2.12, 6.3.2.17). Catalysed by dihydrofolate synthase / folylpolyglutamate synthase: J164_01150.
(12) Dihydrofolate <=> Tetrahydrofolate. Tetrahydrofolate + NAD+ <=> Dihydrofolate + NADH + H+ (R00936, EC 1.5.1.3). Catalysed by dihydrofolate reductase: J164_00967. Alternatively: Tetrahydrofolate + NADP+ <=> Dihydrofolate + NADPH + H+ (R00939, EC 1.5.1.3). Catalysed by dihydrofolate reductase: J164_00967.

## PreQ1 biosynthesis, GTP => 7-Aminomethyl-7-deazaguanine (module M00988, complete in this genome)
(1) GTP => Formamidopyrimidine nucleoside triphosphate. Reaction R00428 (J164_04435, J164_01924), as in step 1 of module M00126.
(2) Formamidopyrimidine nucleoside triphosphate => 2,5-Diaminopyrimidine nucleoside triphosphate. Reaction R05046 (J164_04435, J164_01924), as in step 2 of module M00126.
(3) 2,5-Diaminopyrimidine nucleoside triphosphate => 2,5-Diamino-6-(5'-triphosphoryl-3',4'-trihydroxy-2'-oxopentyl)-amino-4-oxopyrimidine. Reaction R05048 (J164_04435, J164_01924), as in step 3 of module M00126.
(4) 2,5-Diamino-6-(5'-triphosphoryl-3',4'-trihydroxy-2'-oxopentyl)-amino-4-oxopyrimidine => 7,8-Dihydroneopterin 3'-triphosphate. Reaction R04639 (J164_04435, J164_01924), as in step 4 of module M00126.
(5) 7,8-Dihydroneopterin 3'-triphosphate => 6-Carboxy-5,6,7,8-tetrahydropterin. 7,8-Dihydroneopterin 3'-triphosphate + H2O <=> 6-Carboxy-5,6,7,8-tetrahydropterin + Acetaldehyde + Triphosphate (R09959, EC 4.1.2.50). Catalysed by 6-pyruvoyltetrahydropterin/6-carboxytetrahydropterin synthase: J164_03773.
(6) 6-Carboxy-5,6,7,8-tetrahydropterin => 7-Carboxy-7-carbaguanine. 6-Carboxy-5,6,7,8-tetrahydropterin <=> 7-Carboxy-7-carbaguanine + Ammonia (R10002, EC 4.3.99.3). Catalysed by 7-carboxy-7-deazaguanine synthase: J164_03295.
(7) 7-Carboxy-7-carbaguanine => 7-Cyano-7-carbaguanine. 2 ATP + Ammonia + 7-Carboxy-7-carbaguanine <=> 2 AMP + 2 Diphosphate + 7-Cyano-7-carbaguanine (R09978, EC 6.3.4.20). Catalysed by 7-cyano-7-deazaguanine synthase: J164_03293.
(8) 7-Cyano-7-carbaguanine => 7-Aminomethyl-7-carbaguanine. 7-Aminomethyl-7-carbaguanine + 2 NADP+ <=> 7-Cyano-7-carbaguanine + 2 NADPH + 2 H+ (R07605, EC 1.7.1.13). Catalysed by 7-cyano-7-deazaguanine reductase: J164_03998.

## Molybdenum cofactor biosynthesis, GTP => molybdenum cofactor (module M00880, complete in this genome)
(1) GTP => (8S)-3',8-Cyclo-7,8-dihydroguanosine 5'-triphosphate. GTP + S-Adenosyl-L-methionine + Reduced acceptor <=> (8S)-3',8-Cyclo-7,8-dihydroguanosine 5'-triphosphate + 5'-Deoxyadenosine + L-Methionine + Acceptor (R09394, EC 4.1.99.22). Catalysed by GTP 3',8-cyclase: J164_01227.
(2) (8S)-3',8-Cyclo-7,8-dihydroguanosine 5'-triphosphate => Precursor Z. (8S)-3',8-Cyclo-7,8-dihydroguanosine 5'-triphosphate + H2O <=> Precursor Z + Diphosphate (R11372, EC 4.6.1.17). Catalysed by cyclic pyranopterin monophosphate synthase: J164_01228.
(3) Precursor Z => Molybdopterin. Precursor Z + 2 Thiocarboxy-[sulfur-carrier protein] <=> Molybdopterin + 2 Sulfur-carrier protein (R09395, EC 2.8.1.12). Catalysed by molybdopterin synthase catalytic subunit: J164_01230.
(4) Molybdopterin => Adenylated molybdopterin. ATP + Molybdopterin <=> Diphosphate + Adenylated molybdopterin (R09726, EC 2.7.7.75). Catalysed by molybdopterin adenylyltransferase: J164_01064.
(5) Adenylated molybdopterin => Molybdoenzyme molybdenum cofactor. Adenylated molybdopterin + Molybdate <=> Molybdoenzyme molybdenum cofactor + AMP + H2O (R09735, EC 2.10.1.1). Catalysed by molybdopterin molybdotransferase: J164_02169, J164_02179.

## Further reactions
  GTP => 2,5-Diamino-6-(5-phospho-D-ribosylamino)pyrimidin-4(3H)-one. GTP + 4 H2O <=> Formate + 2,5-Diamino-6-(5-phospho-D-ribosylamino)pyrimidin-4(3H)-one + 2 Orthophosphate (R00425, EC 3.5.4.25). Catalysed by GTP cyclohydrolase II: J164_03943; 3,4-dihydroxy 2-butanone 4-phosphate synthase / GTP cyclohydrolase II: J164_00869.
  7,8-Dihydroneopterin 3'-triphosphate => 6-Pyruvoyltetrahydropterin. 7,8-Dihydroneopterin 3'-triphosphate <=> 6-Pyruvoyltetrahydropterin + Triphosphate (R04286, EC 4.2.3.12). Catalysed by 6-pyruvoyltetrahydropterin/6-carboxytetrahydropterin synthase: J164_03773.
  7,8-Dihydroneopterin => 7,8-Dihydroxanthopterin. 7,8-Dihydroneopterin + Oxygen <=> 7,8-Dihydroxanthopterin + Formate + Glycolaldehyde (R11037, EC 1.13.11.81). Catalysed by 7,8-dihydroneopterin aldolase/epimerase/oxygenase: J164_04022.
  7,8-Dihydroneopterin <=> 7,8-Dihydromonapterin (R11073, EC 5.1.99.8). Catalysed by 7,8-dihydroneopterin aldolase/epimerase/oxygenase: J164_04022.
  Dihydrofolate <=> Folate. Dihydrofolate + NAD+ <=> Folate + NADH + H+ (R02235, EC 1.5.1.3). Catalysed by dihydrofolate reductase: J164_00967.
  Folate => Tetrahydrofolate. Tetrahydrofolate + 2 NAD+ <=> Folate + 2 NADH + 2 H+ (R00937, EC 1.5.1.3). Catalysed by dihydrofolate reductase: J164_00967.
  Tetrahydrofolate <=> THF-L-glutamate. ATP + Tetrahydrofolate + L-Glutamate <=> ADP + Orthophosphate + THF-L-glutamate (R00942, EC 6.3.2.17). Catalysed by dihydrofolate synthase / folylpolyglutamate synthase: J164_01150.
  Folate => Tetrahydrofolate. Tetrahydrofolate + 2 NADP+ <=> Folate + 2 NADPH + 2 H+ (R00940, EC 1.5.1.3). Catalysed by dihydrofolate reductase: J164_00967.
  Dihydrofolate <=> Folate. Dihydrofolate + NADP+ <=> Folate + NADPH + H+ (R02236, EC 1.5.1.3). Catalysed by dihydrofolate reductase: J164_00967.
  Tetrahydrobiopterin => 4a-Hydroxytetrahydrobiopterin. L-Phenylalanine + Tetrahydrobiopterin + Oxygen <=> L-Tyrosine + 4a-Hydroxytetrahydrobiopterin (R07211, EC 1.14.16.1). Catalysed by phenylalanine-4-hydroxylase: J164_00287.
  4a-Hydroxytetrahydrobiopterin => Dihydrobiopterin. 4a-Hydroxytetrahydrobiopterin <=> Dihydrobiopterin + H2O (R04734, EC 4.2.1.96). Catalysed by 4a-hydroxytetrahydrobiopterin dehydratase: J164_02264.
  7,8-Dihydrobiopterin => Tetrahydrobiopterin. Tetrahydrobiopterin + NADP+ <=> 7,8-Dihydrobiopterin + NADPH + H+ (R11765, EC 1.5.1.3, 1.5.1.33). Catalysed by dihydrofolate reductase: J164_00967; pteridine reductase: J164_00804.
  Molybdoenzyme molybdenum cofactor => Guanylyl molybdenum cofactor. Molybdoenzyme molybdenum cofactor + GTP <=> Guanylyl molybdenum cofactor + Diphosphate (R11581, EC 2.7.7.77). Catalysed by molybdenum cofactor guanylyltransferase: J164_02180.
  Molybdoenzyme molybdenum cofactor => Cytidylyl molybdenum cofactor. Molybdoenzyme molybdenum cofactor + CTP <=> Cytidylyl molybdenum cofactor + Diphosphate (R11582, EC 2.7.7.76). Catalysed by molybdenum cofactor cytidylyltransferase: J164_03055.
  Biopterin => Tetrahydrobiopterin. Tetrahydrobiopterin + 2 NADP+ <=> Biopterin + 2 NADPH + 2 H+ (R01812, EC 1.5.1.33). Catalysed by pteridine reductase: J164_00804.
  Biopterin => 7,8-Dihydrobiopterin. 7,8-Dihydrobiopterin + NADP+ <=> Biopterin + NADPH + H+ (R12644, EC 1.5.1.33). Catalysed by pteridine reductase: J164_00804.
  Chorismate => 4-Amino-4-deoxychorismate. Chorismate + 2 L-Glutamine + H2O <=> 4-Amino-4-deoxychorismate + 2 L-Glutamate + Ammonia (R12939, EC 2.6.1.123). Catalysed by 4-amino-4-deoxychorismate synthase (2-amino-4-deoxychorismate-forming) component I: J164_01260.
  THF-polyglutamate <=> THF-polyglutamate. ATP + THF-polyglutamate(n) + L-Glutamate <=> ADP + Orthophosphate + THF-polyglutamate(n+1) (R04241, EC 6.3.2.17). Catalysed by dihydrofolate synthase / folylpolyglutamate synthase: J164_01150.

## Modules complete in this genome
  Tetrahydrofolate biosynthesis, GTP => THF (M00126)
  Molybdenum cofactor biosynthesis, GTP => molybdenum cofactor (M00880)
  PreQ1 biosynthesis, GTP => 7-Aminomethyl-7-deazaguanine (M00988)
